De Novo Triacylglycerol Biosynthesis TG(20:0/i-14:0/i-21:0) (SMP0105682, PW106723)

Organism: Rattus norvegicus
Category: Metabolite Pathway / Metabolic

Reactions and transport:
1. NADH + Dihydroxyacetone phosphate + Hydrogen Ion => NAD + Glycerol 3-phosphate; enzyme: Glycerol-3-phosphate dehydrogenase [NAD(+)], cytoplasmic (Gpd1l)
2. Eicosanoyl-CoA + Glycerol 3-phosphate => Coenzyme A + LPA(20:0/0:0); enzyme: Glycerol-3-phosphate acyltransferase 2, mitochondrial (Gpat2)
3. Transport: LPA(20:0/0:0) [Mitochondrial Outer Membrane] => LPA(20:0/0:0) [Endoplasmic Reticulum Membrane]
4. LPA(20:0/0:0) + Isotetradecanoyl-CoA => Coenzyme A + PA(20:0/i-14:0); enzyme: 1-acylglycerol-3-phosphate O-acyltransferase 1
5. Water + PA(20:0/i-14:0) => DG(20:0/i-14:0/0:0) + Phosphate; enzyme: Lipin 2
6. DG(20:0/i-14:0/0:0) + Isoheneicosanoyl-CoA => Coenzyme A + TG(20:0/i-14:0/i-21:0); enzyme: Diacylglycerol O-acyltransferase (Dgat1)

Linked pathways:
Glycolysis via Dihydroxyacetone phosphate

Proteins:
Glycerol-3-phosphate dehydrogenase [NAD(+)] (Gpd1l, D3ZAP9); Glycerol-3-phosphate acyltransferase 2, mitochondrial (Gpat2, D3ZI76); 1-acylglycerol-3-phosphate O-acyltransferase 1; Lipin 2; Diacylglycerol O-acyltransferase 1 (Dgat1, Q9ERM3)

Metabolites:
Coenzyme A; DG(20:0/i-14:0/0:0); Dihydroxyacetone phosphate; Eicosanoyl-CoA; Glycerol 3-phosphate; Hydrogen Ion; Isoheneicosanoyl-CoA; Isotetradecanoyl-CoA; LPA(20:0/0:0); NAD; NADH; PA(20:0/i-14:0); Phosphate; TG(20:0/i-14:0/i-21:0); Water

Summary:
A triglyceride (TG, triacylglycerol, TAG, or triacylglyceride) is an ester derived from glycerol and three fatty acids. Triglycerides are the main constituents of body fat in humans and other animals, as well as vegetable fat. They are also present in the blood to enable the bidirectional transference of adipose fat and blood glucose from the liver, and are a major component of human skin oils (Wikipedia). De novo biosynthesis of triglycerides is also known as the phosphatidic acid pathway, and it is mainly associated with the liver and adipose tissue. All membrane-localized enzymes are coloured dark green in the image. First, dihydroxyacetone phosphate (or glycerone phosphate) from glycolysis is used by the cytosolic enzyme glycerol-3-phosphate dehydrogenase [NAD(+)] to synthesize sn-glycerol 3-phosphate. Second, the mitochondrial outer membrane enzyme glycerol-3-phosphate acyltransferase esterifies an acyl-group to the sn-1 position of sn-glycerol 3-phosphate to form 1-acyl-sn-glycerol 3-phosphate (lysophosphatidic acid or LPA). The next three steps are localized to the endoplasmic reticulum membrane. The enzyme 1-acyl-sn-glycerol-3-phosphate acyltransferase converts LPA into phosphatidic acid (1,2-diacyl-sn-glycerol 3-phosphate) by esterifying an acyl-group to the sn-2 position of the glycerol backbone. Next, magnesium-dependent phosphatidate phosphatase catalyzes the conversion of phosphatidic acid into diacylglycerol. Last, the enzyme diacylglycerol O-acyltransferase synthesizes triacylglycerol from diacylglycerol and a fatty acyl-CoA.

References:
PMID 15057822, PMID 22673903